Pathway: Biosynthesis of nucleotide sugars - Anaeromyxobacter dehalogenans 2CP-1
KEGG pathway acp01250
Organism: Anaeromyxobacter dehalogenans 2CP-1 (Prokaryotes > Bacteria > Myxococcota > Anaeromyxobacter)
Projected from a reference pathway through KEGG orthologs, so not all of it need apply to this organism.
Class: Pathway map

UDP-MurNAc biosynthesis, Fru-6P => UDP-MurNAc (module M00995, complete in this genome)
1. D-Fructose 6-phosphate => D-Glucosamine 6-phosphate. L-Glutamine + D-Fructose 6-phosphate <=> L-Glutamate + D-Glucosamine 6-phosphate (R00768, EC 2.6.1.16). Catalysed by glutamine---fructose-6-phosphate transaminase (isomerizing): A2cp1_4102.
2. D-Glucosamine 6-phosphate => alpha-D-Glucosamine 1-phosphate. alpha-D-Glucosamine 1-phosphate <=> D-Glucosamine 6-phosphate (R02060, EC 5.4.2.10). Catalysed by phosphoglucosamine mutase: A2cp1_2456.
3. alpha-D-Glucosamine 1-phosphate => N-Acetyl-alpha-D-glucosamine 1-phosphate. Acetyl-CoA + alpha-D-Glucosamine 1-phosphate <=> CoA + N-Acetyl-alpha-D-glucosamine 1-phosphate (R05332, EC 2.3.1.157). Catalysed by bifunctional UDP-N-acetylglucosamine pyrophosphorylase / glucosamine-1-phosphate N-acetyltransferase: A2cp1_4101.
4. N-Acetyl-alpha-D-glucosamine 1-phosphate => UDP-N-acetyl-alpha-D-glucosamine. UTP + N-Acetyl-alpha-D-glucosamine 1-phosphate <=> Diphosphate + UDP-N-acetyl-alpha-D-glucosamine (R00416, EC 2.7.7.23). Catalysed by bifunctional UDP-N-acetylglucosamine pyrophosphorylase / glucosamine-1-phosphate N-acetyltransferase: A2cp1_4101.
5. UDP-N-acetyl-alpha-D-glucosamine => UDP-N-acetyl-3-(1-carboxyvinyl)-D-glucosamine. Phosphoenolpyruvate + UDP-N-acetyl-alpha-D-glucosamine <=> UDP-N-acetyl-3-(1-carboxyvinyl)-D-glucosamine + Orthophosphate (R00660, EC 2.5.1.7). Catalysed by UDP-N-acetylglucosamine 1-carboxyvinyltransferase: A2cp1_0394.
6. UDP-N-acetyl-3-(1-carboxyvinyl)-D-glucosamine => UDP-N-acetylmuramate. UDP-N-acetylmuramate + NAD+ <=> UDP-N-acetyl-3-(1-carboxyvinyl)-D-glucosamine + NADH + H+ (R03191, EC 1.3.1.98). Catalysed by UDP-N-acetylmuramate dehydrogenase: A2cp1_3913. Alternatively: UDP-N-acetylmuramate + NADP+ <=> UDP-N-acetyl-3-(1-carboxyvinyl)-D-glucosamine + NADPH + H+ (R03192, EC 1.3.1.98). Catalysed by UDP-N-acetylmuramate dehydrogenase: A2cp1_3913.

CMP-KDO biosynthesis, ribulose-5P => CMP-KDO (module M00063, complete in this genome)
1. D-Ribulose 5-phosphate => D-Arabinose 5-phosphate. D-Arabinose 5-phosphate <=> D-Ribulose 5-phosphate (R01530, EC 5.3.1.13). Catalysed by arabinose-5-phosphate isomerase: A2cp1_4212.
2. D-Arabinose 5-phosphate => 3-Deoxy-D-manno-octulosonate 8-phosphate. 3-Deoxy-D-manno-octulosonate 8-phosphate + Orthophosphate <=> Phosphoenolpyruvate + D-Arabinose 5-phosphate + H2O (R03254, EC 2.5.1.55). Catalysed by 2-dehydro-3-deoxyphosphooctonate aldolase (KDO 8-P synthase): A2cp1_4326.
3. 3-Deoxy-D-manno-octulosonate 8-phosphate => 3-Deoxy-D-manno-octulosonate. 3-Deoxy-D-manno-octulosonate 8-phosphate + H2O <=> 3-Deoxy-D-manno-octulosonate + Orthophosphate (R03350, EC 3.1.3.45). Catalysed by 3-deoxy-D-manno-octulosonate 8-phosphate phosphatase (KDO 8-P phosphatase): A2cp1_4325.
4. 3-Deoxy-D-manno-octulosonate => CMP-3-deoxy-D-manno-octulosonate. CTP + 3-Deoxy-D-manno-octulosonate <=> Diphosphate + CMP-3-deoxy-D-manno-octulosonate (R03351, EC 2.7.7.38). Catalysed by 3-deoxy-manno-octulosonate cytidylyltransferase (CMP-KDO synthetase): A2cp1_4328.

dTDP-L-Rha biosynthesis, Glc-1P => dTDP-L-Rha (module M00793, complete in this genome)
1. D-Glucose 1-phosphate => dTDP-glucose. dTTP + D-Glucose 1-phosphate <=> Diphosphate + dTDP-glucose (R02328, EC 2.7.7.24). Catalysed by glucose-1-phosphate thymidylyltransferase: A2cp1_4445.
2. dTDP-glucose => dTDP-4-oxo-6-deoxy-D-glucose. dTDP-glucose <=> dTDP-4-oxo-6-deoxy-D-glucose + H2O (R06513, EC 4.2.1.46). Catalysed by dTDP-glucose 4,6-dehydratase: A2cp1_2009, A2cp1_4443.
3. dTDP-4-oxo-6-deoxy-D-glucose <=> dTDP-4-dehydro-beta-L-rhamnose (R06514, EC 5.1.3.13). Catalysed by dTDP-4-dehydrorhamnose 3,5-epimerase: A2cp1_4444.
4. dTDP-4-dehydro-beta-L-rhamnose => dTDP-L-rhamnose. dTDP-L-rhamnose + NADP+ <=> dTDP-4-dehydro-beta-L-rhamnose + NADPH + H+ (R02777, EC 1.1.1.133). Catalysed by dTDP-4-dehydrorhamnose reductase: A2cp1_4446.

UDP-Glc biosynthesis, Glc => UDP-Glc (module M00549, complete in this genome)
1. alpha-D-Glucose => alpha-D-Glucose 6-phosphate. ATP + alpha-D-Glucose <=> ADP + alpha-D-Glucose 6-phosphate (R01786, EC 2.7.1.2). Catalysed by glucokinase: A2cp1_0179.
2. alpha-D-Glucose 6-phosphate => D-Glucose 1-phosphate. D-Glucose 1-phosphate <=> alpha-D-Glucose 6-phosphate (R00959, EC 5.4.2.2). Catalysed by phosphoglucomutase: A2cp1_1934; phosphomannomutase / phosphoglucomutase: A2cp1_0178.
3. D-Glucose 1-phosphate => UDP-glucose. UTP + D-Glucose 1-phosphate <=> Diphosphate + UDP-glucose (R00289, EC 2.7.7.9). Catalysed by UTP--glucose-1-phosphate uridylyltransferase: A2cp1_3621.

GDP-Man biosynthesis, Fru-6P => GDP-Man (module M01000, complete in this genome)
1. D-Fructose 6-phosphate <=> D-Mannose 6-phosphate. D-Mannose 6-phosphate <=> D-Fructose 6-phosphate (R00772, EC 5.3.1.8). Catalysed by mannose-6-phosphate isomerase: A2cp1_2429.
2. D-Mannose 6-phosphate <=> D-Mannose 1-phosphate (R01818, EC 5.4.2.8). Catalysed by phosphomannomutase / phosphoglucomutase: A2cp1_0178.
3. D-Mannose 1-phosphate => GDP-mannose. GTP + D-Mannose 1-phosphate <=> Diphosphate + GDP-mannose (R00885, EC 2.7.7.13). Catalysed by mannose-1-phosphate guanylyltransferase: A2cp1_3833; mannose-1-phosphate guanylyltransferase: A2cp1_0177.

GDP-L-Fuc biosynthesis, GDP-Man => GDP-L-Fuc (module M01016, complete in this genome)
1. GDP-mannose => GDP-4-dehydro-6-deoxy-D-mannose. GDP-mannose <=> GDP-4-dehydro-6-deoxy-D-mannose + H2O (R00888, EC 4.2.1.47). Catalysed by GDPmannose 4,6-dehydratase: A2cp1_4448.
2. GDP-4-dehydro-6-deoxy-D-mannose => GDP-L-fucose. GDP-L-fucose + NADP+ <=> GDP-4-dehydro-6-deoxy-D-mannose + NADPH + H+ (R05692, EC 1.1.1.271). Catalysed by GDP-L-fucose synthase: A2cp1_4447.

UDP-GlcA/GalA biosynthesis, UDP-Glc => UDP-GlcA => UDP-GalA (module M00999, complete in this genome)
1. UDP-glucose => UDP-glucuronate. UDP-glucose + H2O + 2 NAD+ <=> UDP-glucuronate + 2 NADH + 2 H+ (R00286, EC 1.1.1.22). Catalysed by UDPglucose 6-dehydrogenase: A2cp1_1185, A2cp1_4460.
2. UDP-glucuronate <=> UDP-D-galacturonate (R01385, EC 5.1.3.6). Catalysed by UDP-glucuronate 4-epimerase: A2cp1_0243, A2cp1_4436.

UDP-QuiNAc biosynthesis, UDP-GlcNAc => UDP-QuiNAc (module M01009, partly present)
1. UDP-N-acetyl-alpha-D-glucosamine => UDP-2-acetamido-4-dehydro-2,6-dideoxyglucose. Reaction R10266. No gene is listed for this step.
2. UDP-2-acetamido-4-dehydro-2,6-dideoxyglucose => UDP-2-acetamido-2,6-dideoxy-alpha-D-glucose. UDP-2-acetamido-4-dehydro-2,6-dideoxyglucose + NADPH + H+ <=> UDP-2-acetamido-2,6-dideoxy-alpha-D-glucose + NADP+ (R12556, EC 1.1.1.426). Catalysed by UDP-N-acetyl-alpha-D-quinovosamine dehydrogenase: A2cp1_4435. Alternatively: UDP-2-acetamido-4-dehydro-2,6-dideoxyglucose + NADH + H+ <=> UDP-2-acetamido-2,6-dideoxy-alpha-D-glucose + NAD+ (R12760, EC 1.1.1.426). Catalysed by UDP-N-acetyl-alpha-D-quinovosamine dehydrogenase: A2cp1_4435.

Further reactions
D-glycero-beta-D-manno-Heptose 7-phosphate => D-glycero-beta-D-manno-Heptose 1,7-bisphosphate. ATP + D-glycero-beta-D-manno-Heptose 7-phosphate <=> ADP + D-glycero-beta-D-manno-Heptose 1,7-bisphosphate (R05646, EC 2.7.1.167). Catalysed by D-glycero-beta-D-manno-heptose-7-phosphate kinase: A2cp1_2792.
D-glycero-beta-D-manno-Heptose 1-phosphate => ADP-D-glycero-beta-D-manno-heptose. ATP + D-glycero-beta-D-manno-Heptose 1-phosphate <=> Diphosphate + ADP-D-glycero-beta-D-manno-heptose (R05644, EC 2.7.7.70). Catalysed by D-glycero-beta-D-manno-heptose 1-phosphate adenylyltransferase: A2cp1_2791.
CDP-3,6-dideoxy-D-glucose <=> CDP-3,6-dideoxy-D-mannose (R04266, EC 5.1.3.10). Catalysed by CDP-paratose 2-epimerase: A2cp1_1189.
UDP-N-acetyl-alpha-D-glucosamine => UDP-N-acetyl-2-amino-2-deoxy-D-glucuronate. UDP-N-acetyl-alpha-D-glucosamine + 2 NAD+ + H2O <=> UDP-N-acetyl-2-amino-2-deoxy-D-glucuronate + 2 NADH + 2 H+ (R00421, EC 1.1.1.136). Catalysed by UDP-N-acetyl-D-glucosamine dehydrogenase: A2cp1_1480, A2cp1_4451.
N-Acetylmuramate => N-Acetylmuramic acid alpha-1-phosphate. N-Acetylmuramate + ATP <=> N-Acetylmuramic acid alpha-1-phosphate + ADP (R11024, EC 2.7.1.221). Catalysed by N-acetylmuramate 1-kinase: A2cp1_3845.
dTDP-4-oxo-6-deoxy-D-glucose => dTDP-4-amino-4,6-dideoxy-D-galactose. dTDP-4-amino-4,6-dideoxy-D-galactose + 2-Oxoglutarate <=> dTDP-4-oxo-6-deoxy-D-glucose + L-Glutamate (R04438, EC 2.6.1.59). Catalysed by dTDP-4-amino-4,6-dideoxygalactose transaminase: A2cp1_2972.
alpha-D-Galactose 1-phosphate => UDP-alpha-D-galactose. UDP-glucose + alpha-D-Galactose 1-phosphate <=> D-Glucose 1-phosphate + UDP-alpha-D-galactose (R00955, EC 2.7.7.12). Catalysed by UDPglucose--hexose-1-phosphate uridylyltransferase: A2cp1_0152.
UDP-N-acetyl-alpha-D-glucosamine <=> UDP-N-acetyl-D-mannosamine (R00420, EC 5.1.3.14). Catalysed by UDP-N-acetylglucosamine 2-epimerase (non-hydrolysing): A2cp1_4329, A2cp1_4456.
UDP-glucose <=> UDP-alpha-D-galactose (R00291, EC 5.1.3.2). Catalysed by UDP-glucose 4-epimerase: A2cp1_0452, A2cp1_2010.
D-Glucose 1-phosphate => ADP-glucose. ATP + D-Glucose 1-phosphate <=> Diphosphate + ADP-glucose (R00948, EC 2.7.7.27). Catalysed by glucose-1-phosphate adenylyltransferase: A2cp1_0118.
dTDP-6-deoxy-beta-L-talose <=> dTDP-L-rhamnose (R10279, EC 5.1.3.25). Catalysed by dTDP-L-rhamnose 4-epimerase: A2cp1_1188.
alpha-D-Glucose 6-phosphate <=> D-Fructose 6-phosphate (R13199, EC 5.3.1.9). Catalysed by glucose-6-phosphate isomerase: A2cp1_3272.
N-Acetyl-D-glucosamine => N-Acetyl-alpha-D-glucosamine 1-phosphate. N-Acetyl-D-glucosamine + ATP <=> N-Acetyl-alpha-D-glucosamine 1-phosphate + ADP (R08968, EC 2.7.1.162, 2.7.1.-). Catalysed by N-acetylmuramate 1-kinase: A2cp1_3845.
D-Fructose => D-Fructose 6-phosphate. ATP + D-Fructose <=> ADP + D-Fructose 6-phosphate (R00760, EC 2.7.1.4). Catalysed by fructokinase: A2cp1_2652.

Modules complete in this genome
CMP-KDO biosynthesis, ribulose-5P => CMP-KDO (M00063)
UDP-Glc biosynthesis, Glc => UDP-Glc (M00549)
dTDP-L-Rha biosynthesis, Glc-1P => dTDP-L-Rha (M00793)
UDP-GlcNAc biosynthesis, prokaryotes, Fru-6P => UDP-GlcNAc (M00909)
UDP-MurNAc biosynthesis, Fru-6P => UDP-MurNAc (M00995)
GDP-L-Fuc biosynthesis, GDP-Man => GDP-L-Fuc (M01016)
UDP-GlcA/GalA biosynthesis, UDP-Glc => UDP-GlcA => UDP-GalA (M00999)
GDP-Man biosynthesis, Fru-6P => GDP-Man (M01000)
